One subsystem of AGORA2 Ruminococcaceae nov ERR1022452, a genome-scale metabolic model of Ruminococcaceae nov ERR1022452, version 2.01: 17 reactions and 12 genes.

- L-aspartate + Water + O2 -> Hydrogen peroxide + Ammonium + Oxaloacetate in the cytosol. L-aspartate oxidase (EC 1.4.3.16), encoded by ERR1022452.contigs.RAST.CDS.1084 or ERR1022452.contigs.RAST.CDS.2334.
- L-aspartate + Fumarate -> proton + Iminoaspartate + Succinate in the cytosol. L-aspartate oxidase (EC 1.4.3.16), no gene assigned.
- Dihydroxyacetone phosphate + Iminoaspartate -> 2 Water + hydrogenphosphate + quinolinate(2-) in the cytosol. quinolinate synthase (EC 4.1.99.-), encoded by ERR1022452.contigs.RAST.CDS.2486.
- 2 proton + 5-Phospho-alpha-D-ribose 1-diphosphate + quinolinate(2-) -> Carbon dioxide + Nicotinate D-ribonucleotide + Diphosphate in the cytosol. Nicotinate-Nucleotide Diphosphorylase (Carboxylating) (EC 2.4.2.19), encoded by ERR1022452.contigs.RAST.CDS.1580.
- ATP + proton + Nicotinate D-ribonucleotide -> Deamino-NAD+ + Diphosphate in the cytosol. Nicotinate-Nucleotide Adenylyltransferase (EC 2.7.7.1, 2.7.7.18), encoded by ERR1022452.contigs.RAST.CDS.1033.
- ATP + Deamino-NAD+ + Ammonium -> AMP + proton + Nicotinamide adenine dinucleotide + Diphosphate in the cytosol. NAD synthase (nh3) (EC 6.3.1.5, 6.3.5.1), encoded by ERR1022452.contigs.RAST.CDS.898.
- ATP + Deamino-NAD+ + L-glutamine + Water -> AMP + L-glutamate + proton + Nicotinamide adenine dinucleotide + Diphosphate in the cytosol. NAD Synthase (Glutamine-Hydrolysing) (EC 6.3.5.1), encoded by ERR1022452.contigs.RAST.CDS.898.
- 5,6-Dimethylbenzimidazole + Nicotinate D-ribonucleotide -> N1-(5-Phospho-alpha-D-ribosyl)-5,6-dimethylbenzimidazole + proton + Nicotinate in the cytosol. Nicotinate-nucleotide dimethylbenzimidazole phosphoribosyltransferase (EC 2.4.2.21), encoded by ERR1022452.contigs.RAST.CDS.1238.
- proton + Nicotinate + 5-Phospho-alpha-D-ribose 1-diphosphate -> Nicotinate D-ribonucleotide + Diphosphate in the cytosol. NAPRTase (EC 2.4.2.11), encoded by ERR1022452.contigs.RAST.CDS.869.
- proton + Nicotinate + alpha-D-Ribose 1-phosphate <-> Nicotinate D-ribonucleoside + hydrogenphosphate in the cytosol. nucleotide phosphatase (EC 2.4.2.1), encoded by ERR1022452.contigs.RAST.CDS.2253.
- L-aspartate + O2 -> Hydrogen peroxide + proton + Iminoaspartate in the cytosol. L-aspartate oxidase (EC 1.4.3.16), encoded by ERR1022452.contigs.RAST.CDS.1084 or ERR1022452.contigs.RAST.CDS.2334.
- ATP + Nicotinamide adenine dinucleotide -> ADP + proton + Nicotinamide adenine dinucleotide phosphate in the cytosol. NAD Kinase (EC 2.7.1.23), encoded by ERR1022452.contigs.RAST.CDS.2113.
- dTTP + Nicotinamide adenine dinucleotide -> dTDP + proton + Nicotinamide adenine dinucleotide phosphate in the cytosol. NAD kinase (dTTP) (EC 2.7.1.23), encoded by ERR1022452.contigs.RAST.CDS.2113.
- ATP + proton + NMN -> Nicotinamide adenine dinucleotide + Diphosphate in the cytosol. nicotinamide-nucleotide adenylyltransferase (EC 2.7.7.1, 2.7.7.18), encoded by ERR1022452.contigs.RAST.CDS.292.
- ADP + proton + NMN -> ATP + N-Ribosylnicotinamide in the cytosol. NMN phosphatase (EC 3.1.3.2), encoded by ERR1022452.contigs.RAST.CDS.292.
- hydrogenphosphate + N-Ribosylnicotinamide <-> proton + Nicotinamide + alpha-D-Ribose 1-phosphate in the cytosol. Purine-Nucleoside Phosphorylase (EC 2.4.2.-, 2.4.2.1), encoded by ERR1022452.contigs.RAST.CDS.2253.
- Water + Nicotinamide -> Nicotinate + Ammonium in the cytosol. nicotinamidase (EC 3.5.1.19), encoded by ERR1022452.contigs.RAST.CDS.868.

Genes: ERR1022452.contigs.RAST.CDS.1084, ERR1022452.contigs.RAST.CDS.2334, ERR1022452.contigs.RAST.CDS.2113, ERR1022452.contigs.RAST.CDS.898, ERR1022452.contigs.RAST.CDS.869, ERR1022452.contigs.RAST.CDS.292, ERR1022452.contigs.RAST.CDS.868, ERR1022452.contigs.RAST.CDS.1033, ERR1022452.contigs.RAST.CDS.1238, ERR1022452.contigs.RAST.CDS.1580, ERR1022452.contigs.RAST.CDS.2253, ERR1022452.contigs.RAST.CDS.2486

Subsystem: NAD metabolism